One subsystem of SRR9220105.asm1 (Gibbons-Lab/2021_microbiome_course_data), a genome-scale metabolic model of an organism or community that the file does not name: 3 reactions and 1 gene.
The model file names no subsystems; reactions are grouped by the subsystem or pathway that their identifiers have in BiGG, VMH, KEGG or MetaCyc, so a group may be only a fragment of its pathway.

reaction | equation | compartment | EC | gene rule | PMID
2 aminoethylphosphonate pyruvate transaminase | 2-Aminoethylphosphonate + Pyruvate ⇌ L-Alanine + Phosphonoacetaldehyde + H+ | cytosol | - | - | -
Phosphonoaldehyde dehydrogenase   NADH | NADH + O2 + Phosphonoacetaldehyde ⇌ H2O + NAD+ + Phosphonoacetate | cytosol | - | - | -
Phosphonoacetate hydrolase | H2O + Phosphonoacetate → Acetate + Phosphate | cytosol | - | k141_276_177 | -

Subsystem: Phosphonate and phosphinate metabolism